Pathway: Aminoacyl-tRNA biosynthesis - Chlamydia trachomatis E/C599
KEGG pathway ctec00970
Organism: Chlamydia trachomatis E/C599 (Prokaryotes > Bacteria > Chlamydiota > Chlamydia)
The steps and any description are KEGG's general ones. This genome's genes are matched to them by orthology.
Class: Genetic Information Processing > Translation

Reactions:
- L-Asparaginyl-tRNA(Asn) => L-Aspartyl-tRNA(Asn). L-Asparaginyl-tRNA(Asn) + L-Glutamate + Orthophosphate + ADP <=> L-Aspartyl-tRNA(Asn) + L-Glutamine + ATP + H2O (R04212, EC 6.3.5.6). Catalysed by aspartyl-tRNA(Asn)/glutamyl-tRNA(Gln) amidotransferase subunit A: gatA (EC599_0031); aspartyl-tRNA(Asn)/glutamyl-tRNA(Gln) amidotransferase subunit B: gatB (EC599_0041); aspartyl-tRNA(Asn)/glutamyl-tRNA(Gln) amidotransferase subunit C: gatC (EC599_0021).
- Glutaminyl-tRNA => L-Glutamyl-tRNA(Gln). Glutaminyl-tRNA + L-Glutamate + Orthophosphate + ADP <=> L-Glutamyl-tRNA(Gln) + L-Glutamine + ATP + H2O (R03905, EC 6.3.5.7). Catalysed by aspartyl-tRNA(Asn)/glutamyl-tRNA(Gln) amidotransferase subunit A: gatA; aspartyl-tRNA(Asn)/glutamyl-tRNA(Gln) amidotransferase subunit B: gatB; aspartyl-tRNA(Asn)/glutamyl-tRNA(Gln) amidotransferase subunit C: gatC.
- L-Glutamate => L-Glutamyl-tRNA(Glu). tRNA(Glu) + L-Glutamate + ATP <=> L-Glutamyl-tRNA(Glu) + Diphosphate + AMP (R05578, EC 6.1.1.17). Catalysed by glutamyl-tRNA synthetase: gltX (EC599_4601).

Other genes on the map:
- tRNA_15 (EC599_6601): tRNA_15 [K14218]
- tRNA_22 (EC599_4851): tRNA_22 [K14219]
- tRNA_1 (EC599_0381): tRNA_1 [K14220]
- tRNA_11 (EC599_2241): tRNA_11 [K14221]
- tRNA_19 (EC599_7951): tRNA_19 [K14222]
- tRNA_20 (EC599_8401): tRNA_20 [K14223]
- tRNA_9 (EC599_7041): tRNA_9 [K14224]
- tRNA_16 (EC599_7091): tRNA_16 [K14225]
- tRNA_17 (EC599_7371): tRNA_17 [K14225]
- tRNA_18 (EC599_7701): tRNA_18 [K14226]
- tRNA_13 (EC599_4811): tRNA_13 [K14228]
- tRNA_14 (EC599_4891): tRNA_14 [K14228]
- tRNA_6 (EC599_5241): tRNA_6 [K14228]
- tRNA_8 (EC599_7031): tRNA_8 [K14229]
- tRNA_2 (EC599_0621): tRNA_2 [K14232]
- tRNA_21 (EC599_6541): tRNA_21 [K14232]
- tRNA_12 (EC599_3671): tRNA_12 [K14233]
- tRNA_23 (EC599_5151): tRNA_23 [K14233]
- tRNA_3 (EC599_1451): tRNA_3 [K14234]
- tRNA_5 (EC599_3291): tRNA_5 [K14234]
- tRNA_7 (EC599_7001): tRNA_7 [K14234]
- tRNA_4 (EC599_1461): tRNA_4 [K14236]
- tRNA_10 (EC599_2251): tRNA_10 [K14237]
